Gut microbiome atlas model msp_0244: Pyruvate metabolism
Organism: [Ruminococcus] sp. CAG:60 / Blautia sp. 2789STDY5608836 (metagenomic species pangenome msp_0244)
14 reactions.
The model file names no subsystems; reactions are grouped by the subsystem or pathway that their identifiers have in BiGG, VMH, KEGG or MetaCyc, so a group may be only a fragment of its pathway.

1. (S)-Malate:NADP+ oxidoreductase(oxaloacetate-decarboxylating), EC 1.1.1.38, 1.1.1.39, 1.1.1.40, 4.1.1.3
   NAD + L-Malate <=> NADH + CO2 + Pyruvate  (cytosol)

2. ATP:pyruvate,water phosphotransferase, EC 2.7.9.2
   H2O + ATP + Pyruvate => Phosphate + AMP + Phosphoenolpyruvate + H+  (cytosol)

3. ATP:pyruvate,orthophosphate phosphotransferase, EC 2.7.9.1
   PPi + AMP + Phosphoenolpyruvate => ATP + Phosphate + Pyruvate + H+  (cytosol)

4. Acetyl-CoA:formate C-acetyltransferase, EC 2.3.1.54
   CoA + Pyruvate => Acetyl-CoA + Formate  (cytosol)

5. Acetyl-CoA:propanoate CoA-transferase, EC 2.8.3.1
   Acetyl-CoA + Propionate <=> Acetate + Propionyl-CoA  (cytosol)

6. (S)-Malate:NADP+ oxidoreductase(oxaloacetate-decarboxylating), EC 1.1.1.38, 1.1.1.39, 1.1.1.40, 4.1.1.3
   NADP + L-Malate <=> NADPH + CO2 + Pyruvate  (cytosol)

7. (R)-Lactate:NAD+ oxidoreductase, EC 1.1.1.28
   NADH + Pyruvate + H+ => NAD + D-Lactate  (cytosol)

8. NTP:pyruvate O2-phosphotransferase, EC 2.7.1.40
   Phosphoenolpyruvate + NDP => Pyruvate + NTP  (cytosol)

9. Oxaloacetate carboxy-lyase, EC 4.1.1.3
   Oxaloacetate + H+ => CO2 + Pyruvate  (cytosol)

10. Acetyl adenylate:CoA ligase (AMP-forming), EC 6.2.1.1
   CoA + Acetyl adenylate => AMP + Acetyl-CoA  (cytosol)

11. Acetate:CoA ligase (AMP-forming), EC 6.2.1.1
   PPi + Acetyl adenylate => ATP + Acetate + H+  (cytosol)

12. Acetyl phosphate phosphohydrolase, EC 3.6.1.7
   H2O + Acetylphosphate => Phosphate + Acetate + 2 H+  (cytosol)

13. S-(2-Hydroxyacyl)glutathione hydrolase, EC 3.1.2.6
   H2O + (R)-S-Lactoylglutathione => GSH + H+ + D-Lactate  (cytosol)

14. (R)-S-Lactoylglutathione methylglyoxal-lyase (isomerizing), EC 4.4.1.5
   (R)-S-Lactoylglutathione => GSH + 2-Oxopropanal  (cytosol)